bsubtilis (hollowjellyfish0405/GEM-Analysis-gapseq-AlphaGEM-Zebrafish): genome-scale metabolic model of an organism or community that the file does not name (continued)
- pyridoxal 5'-phosphate biosynthesis I: 4, 4
- L-lysine degradation XI (mammalian): 4, 6
- L-lysine degradation II (L-pipecolate pathway): 4, 6
- L-arginine degradation IX (arginine:pyruvate transaminase pathway): 4, 13
- urate conversion to allantoin I: 4, 2
- C20 prostanoid biosynthesis: 4, 3
- kojibiose degradation: 4, 2
- 4-nitrophenol degradation I: 4, 9
- 4-hydroxyacetophenone degradation: 4, 9
- coenzyme A biosynthesis III (archaea): 4, 2
- factor 430 biosynthesis: 4, 3
- cob(II)yrinate a,c-diamide biosynthesis II (late cobalt incorporation): 4, 4
- cob(II)yrinate a,c-diamide biosynthesis I (early cobalt insertion): 4, 3
- heme b biosynthesis V (aerobic): 4, 1
- tetrahydromethanopterin biosynthesis: 4, 3
- bile acids deconjugation: 4, 1
- zymosterol biosynthesis: 4, 2
- cholesterol biosynthesis (diatoms): 4, 2
- adenosylcobalamin salvage from cobalamin: 4, 1
- adenosylcobinamide-GDP biosynthesis from cobyrinate a,c-diamide: 4, 1
- adenosylcobinamide-GDP salvage from cobinamide I: 4, 1
- ferulate and sinapate biosynthesis: 4, 2
- phosphatidylcholine biosynthesis II: 4, 1
- diacylglycerol biosynthesis (PUFA enrichment in oilseed): 4, 1
- ricinoleate biosynthesis: 4, 1
- cyclic electron flow: 4, 1
- iso-bile acids biosynthesis I: 4, 2
- bile acids 3-O-epimerization: 4, 2
- starch degradation II: 4, 4
- methanol oxidation to formaldehyde IV: 3, 5
- pyruvate fermentation to acetate VIII: 3, 17
- tetrapyrrole biosynthesis II (from glycine): 3, 3
- ATP biosynthesis: 3, 42
- molybdenum cofactor biosynthesis: 3, 49
- arsenate detoxification I: 3, 59
- ethylene biosynthesis III (microbes): 3, 3
- coenzyme A biosynthesis II (eukaryotic): 3, 3
- pyridoxal 5'-phosphate salvage I: 3, 1
- pyridoxal 5'-phosphate salvage II (plants): 3, 1
- C4 photosynthetic carbon assimilation cycle, NADP-ME type: 3, 6
- methylgallate degradation: 3, 6
- PWY-8443: 3, 6
- L-serine degradation: 3, 3
- 2-deoxy-D-ribose degradation I: 3, 1
- tetracenomycin C biosynthesis: 3, 7
- curacin A biosynthesis: 3, 7
- acetate conversion to acetyl-CoA: 3, 2
- lupulone and humulone biosynthesis: 3, 2
- colupulone and cohumulone biosynthesis: 3, 2
- adlupulone and adhumulone biosynthesis: 3, 2
- PWY-8328: 3, 2
- acetoacetate degradation (to acetyl CoA): 3, 6
- 2-deoxy-D-ribose degradation II: 3, 4
- L-glutamine biosynthesis I: 3, 1
- glutaminyl-tRNAgln biosynthesis via transamidation: 3, 6
- D-galactarate degradation II: 3, 14
- L-asparagine degradation II: 3, 1
- mycolyl-arabinogalactan-peptidoglycan complex biosynthesis: 3, 1
- UDP-alpha-D-galactose biosynthesis: 3, 1
- trehalose degradation II (cytosolic): 3, 1
- L-threonine degradation II: 3, 3
- UDP-N-acetyl-alpha-D-mannosaminouronate biosynthesis: 3, 1
- trans-4-hydroxy-L-proline degradation I: 3, 5
- ectoine biosynthesis: 3, 4
- norspermidine biosynthesis: 3, 4
- dipicolinate biosynthesis: 3, 4
- 4-hydroxy-2-nonenal detoxification: 3, 3
- selenate reduction: 3, 4
- 5,6-dimethylbenzimidazole biosynthesis I (aerobic): 3, 3
- thiamine diphosphate biosynthesis II (Bacillus): 3, 2
- thiamine diphosphate biosynthesis I (E. coli): 3, 2
- L-tryptophan degradation VIII (to tryptophol): 3, 6
- indole-3-acetate biosynthesis VI (bacteria): 3, 6
- L-tyrosine degradation I: 3, 4
- L-homophenylalanine biosynthesis: 3, 5
- coumarins biosynthesis (engineered): 3, 4
- 4-aminobutanoate degradation I: 3, 10
- nicotine degradation I (pyridine pathway): 3, 11
- 4-aminobutanoate degradation II: 3, 11
- D-xylose degradation IV: 3, 3
- L-arabinose degradation IV: 3, 3
- sucrose degradation VII (sucrose 3-dehydrogenase): 3, 1
- sucrose degradation I (sucrose phosphotransferase): 3, 1
- CMP-legionaminate biosynthesis I: 3, 2
- beta-(1,4)-mannan degradation: 3, 4
- beta-1,4-D-mannosyl-N-acetyl-D-glucosamine degradation: 3, 4
- putrescine degradation IV: 3, 11
- putrescine degradation V: 3, 11
- 2,4-dinitrotoluene degradation: 3, 9
- formate assimilation into 5,10-methylenetetrahydrofolate: 3, 1
- formaldehyde oxidation VII (THF pathway): 3, 2
- aliphatic glucosinolate biosynthesis, side chain elongation cycle: 3, 2
- ribose phosphorylation: 3, 2
- D-galactonate degradation: 3, 3
- D-glucosaminate degradation: 3, 2
- L-alanine biosynthesis I: 3, 2
- L-leucine degradation IV (Stickland reaction): 3, 2
- L-histidine degradation VI: 3, 3
- L-histidine degradation II: 3, 3
- N-acetylneuraminate and N-acetylmannosamine degradation II: 3, 1
- D-arabinose degradation I: 3, 10
- nicotinate degradation III: 3, 3
- S-methyl-5'-thioadenosine degradation I: 3, 2
- L-threonine biosynthesis: 3, 2
- 2,3-dihydroxybenzoate biosynthesis: 3, 3
- trehalose biosynthesis IV: 3, 4
- methylamine degradation II: 3, 2
- stellatic acid biosynthesis: 3, 1
- L-tyrosine biosynthesis II: 3, 6
- L-tyrosine biosynthesis III: 3, 6
- PYR-TO-BUT-NADPH: 3, 2
- L-arginine degradation VIII (arginine oxidase pathway): 3, 10
- retinoate biosynthesis I: 3, 11
- beta-alanine biosynthesis I: 3, 10
- 4-coumarate degradation (aerobic): 3, 9
- trans-caffeate degradation (aerobic): 3, 9
- 1,2-propanediol biosynthesis from lactate (engineered): 3, 3
- dTDP-4-O-demethyl-beta-L-noviose biosynthesis: 3, 2
- dTDP-3-acetamido-3,6-dideoxy-alpha-D-glucose biosynthesis: 3, 3
- dTDP-alpha-D-mycaminose biosynthesis: 3, 3
- dTDP-L-daunosamine biosynthesis: 3, 2
- dTDP-sibirosamine biosynthesis: 3, 2
- allantoin degradation to ureidoglycolate I (urea producing): 3, 1
- D-glucarate degradation I: 3, 2
- cyanide detoxification I: 3, 1
- cyanide degradation: 3, 1
- phosphopantothenate biosynthesis II: 3, 2
- 1,4-dichlorobenzene degradation: 3, 9
- gamma-hexachlorocyclohexane degradation: 3, 9
- resorcinol degradation: 3, 9
- pentachlorophenol degradation: 3, 9
- 4-nitrophenol degradation II: 3, 9
- 4-sulfocatechol degradation: 3, 9
- 3,5-dichlorocatechol degradation: 3, 9
- 4-chlorocatechol degradation: 3, 9
- 3-chlorocatechol degradation I (ortho): 3, 9
- 4,5-dichlorocatechol degradation: 3, 9
- 3,4,6-trichlorocatechol degradation: 3, 9
- chlorosalicylate degradation: 3, 9
- 2,4,6-trichlorophenol degradation: 3, 9
- 3-chlorocatechol degradation II (ortho): 3, 9
- 2,4,5-trichlorophenoxyacetate degradation: 3, 9
- 4-aminophenol degradation: 3, 9
- gamma-resorcylate degradation II: 3, 9
- gamma-resorcylate degradation I: 3, 9
- L-lysine degradation VI: 3, 3
- biotin biosynthesis from 8-amino-7-oxononanoate I: 3, 3
- taurine biosynthesis II: 3, 1
- 6-hydroxymethyl-dihydropterin diphosphate biosynthesis II (Methanocaldococcus): 3, 2
- arachidonate metabolites biosynthesis: 3, 3
- 4-amino-2-methyl-5-diphosphomethylpyrimidine biosynthesis: 3, 3
- two-component alkanesulfonate monooxygenase: 3, 3
- coenzyme M biosynthesis I: 3, 3
- menaquinol-8 biosynthesis: 3, 1
- menaquinol-9 biosynthesis: 3, 1
- menaquinol-6 biosynthesis: 3, 1
- menaquinol-4 biosynthesis I: 3, 1
- thioredoxin pathway: 3, 1
- reductive monocarboxylic acid cycle: 3, 0
- PWY-8189: 3, 0
- PWY-8275: 3, 0
- phospholipases: 3, 1
- triacylglycerol degradation: 3, 2
- NADH to cytochrome bd oxidase electron transfer II: 3, 10
- glutathione-glutaredoxin redox reactions: 3, 1
- lipoate biosynthesis and incorporation II: 3, 2
- lipoate salvage I: 3, 2
- lipoate salvage II: 3, 2
- pyruvate to cytochrome bd oxidase electron transfer: 3, 5
- tRNA-uridine 2-thiolation and selenation (bacteria): 3, 5
- glycolate and glyoxylate degradation I: 2, 2
- alkylnitronates degradation: 2, 5
- actinomycin D biosynthesis: 2, 1
- PWY2B4Q-9: 2, 42
- arsenate detoxification III (mycothiol): 2, 55
- oleandomycin activation/inactivation: 2, 42
- arsenate detoxification II: 2, 55
- roxarsone degradation I: 2, 55
- PWY-8421: 2, 42
- PWY-8422: 2, 42
- PWY-8423: 2, 42
- PI-ABC-TRANS: 2, 48
- glutathione-peroxide redox reactions: 2, 1
- NAD biosynthesis III (from nicotinamide): 2, 1
- NAD salvage pathway IV (from nicotinamide riboside): 2, 1
- flavin biosynthesis IV (mammalian): 2, 2
- ethylene biosynthesis I (plants): 2, 1
- L-methionine degradation I (to L-homocysteine): 2, 1
- 2'-deoxymugineic acid phytosiderophore biosynthesis: 2, 1
- S-adenosyl-L-methionine biosynthesis: 2, 1
- spermine biosynthesis: 2, 1
- spermidine biosynthesis III: 2, 3
- L-lactaldehyde degradation (aerobic): 2, 9
- lactate biosynthesis (archaea): 2, 9
- methylglyoxal degradation VII: 2, 9
- L-rhamnose degradation II: 2, 9
- L-malate degradation II: 2, 5
- gentisate degradation II: 2, 3
- 2-aminoethylphosphonate degradation I: 2, 0
- 2-hydroxypenta-2,4-dienoate degradation: 2, 0
- L-threonine degradation IV: 2, 0
- triethylamine degradation: 2, 0
- sulfoacetaldehyde degradation IV: 2, 0
- methanogenesis from acetate: 2, 2
- acetate and ATP formation from acetyl-CoA I: 2, 2
- sulfoacetaldehyde degradation I: 2, 2
- pyruvate fermentation to acetate II: 2, 2
- sulfolactate degradation II: 2, 2
- polyhydroxybutanoate biosynthesis: 2, 3
- L-glutamate biosynthesis II: 2, 4
- L-glutamate degradation X: 2, 4
- L-glutamine degradation I: 2, 5
- L-glutamate biosynthesis I: 2, 5
- L-arabinose degradation III: 2, 12
- D-arabinose degradation III: 2, 13
- D-galacturonate degradation II: 2, 12
- D-glucuronate degradation II: 2, 12
- D-xylose degradation III: 2, 12
- D-xylose degradation V: 2, 12
- teichuronic acid biosynthesis (B. subtilis 168): 2, 4
- 3-dehydroquinate biosynthesis II (archaea): 2, 3
- spermidine biosynthesis II: 2, 3
- grixazone biosynthesis: 2, 3
- L-methionine biosynthesis IV: 2, 3
- cremeomycin biosynthesis: 2, 3
- PWY-6559-2: 2, 3
- L-asparagine biosynthesis I: 2, 1
- L-glutamate degradation IX (via 4-aminobutanoate): 2, 2
- dissimilatory sulfate reduction I (to hydrogen sufide)): 2, 2
- sulfite oxidation III: 2, 2
- L-arginine degradation III (arginine decarboxylase/agmatinase pathway): 2, 3
- putrescine biosynthesis I: 2, 3
- N-3-oxalyl-L-2,3-diaminopropanoate biosynthesis: 2, 4
- vancomycin resistance II: 2, 1
- matairesinol biosynthesis: 2, 6
- sesamin biosynthesis: 2, 6
- justicidin B biosynthesis: 2, 6
- thiamine salvage III: 2, 1
- S-methyl-L-methionine cycle: 2, 1
- L-ornithine degradation II (Stickland reaction): 2, 2
- (S)-reticuline biosynthesis I: 2, 3
- L-tyrosine degradation II: 2, 3
- 4-hydroxyphenylpyruvate biosynthesis: 2, 3
- L-tyrosine degradation IV (to 4-methylphenol): 2, 3
- atromentin biosynthesis: 2, 3
- L-tryptophan degradation IV (via indole-3-lactate): 2, 3
- avenanthramide biosynthesis: 2, 4
- pyruvate fermentation to lactate: 2, 1
- 1,2-dichloroethane degradation: 2, 9
- mannitol degradation I: 2, 1
- chitin degradation I (archaea): 2, 2
- D-mannose degradation I: 2, 3
- mannitol biosynthesis: 2, 3
- PWY3O-1743: 2, 3
- urea degradation I: 2, 2
- PWY3: 2, 1
- glycine biosynthesis I: 2, 1
- glycine betaine degradation II (mammalian): 2, 1
- anthranilate degradation III (anaerobic): 2, 4
- 2-heptyl-3-hydroxy-4(1H)-quinolone biosynthesis: 2, 4
- aurachin RE biosynthesis: 2, 4
- aurachin A, B, C and D biosynthesis: 2, 4
- acridone alkaloid biosynthesis: 2, 3
- glycerol degradation II: 2, 1
- phosphatidylcholine resynthesis via glycerophosphocholine: 2, 1
- phospholipid remodeling (phosphatidylethanolamine, yeast): 2, 1
- PRPP biosynthesis: 2, 1
- L-glucose degradation: 2, 2
- galactitol degradation: 2, 4
- pyrimidine ribonucleosides salvage III: 2, 1
- canavanine biosynthesis: 2, 2
- lactose degradation III: 2, 1
- 4-hydroxymandelate degradation: 2, 9
- 4-hydroxybenzoate biosynthesis IV (plants): 2, 9
- mevalonate degradation: 2, 1
- L-serine biosynthesis II: 2, 2
- S-methyl-5'-thioadenosine degradation II: 2, 1
- Rapoport-Luebering glycolytic shunt: 2, 1
- alginate degradation: 2, 1
- 2-deoxy-D-glucose 6-phosphate degradation: 2, 1
- trehalose degradation VI (periplasmic): 2, 1
- xylitol degradation: 2, 3
- tetrahydrofolate salvage from 5,10-methenyltetrahydrofolate: 2, 2
- trans, trans-farnesyl diphosphate biosynthesis: 2, 1
- 4-aminobenzoate biosynthesis: 2, 4
- L-carnitine biosynthesis: 2, 11
- caffeine degradation III (bacteria, via demethylation): 2, 2
- theophylline degradation: 2, 2
- 3-dehydroquinate biosynthesis I: 2, 2
- propanoyl CoA degradation I: 2, 2
- L-arginine degradation XII: 2, 1
- methyl phomopsenoate biosynthesis: 2, 1
- fructose degradation: 2, 2
- L-lysine degradation III: 2, 11
- L-lysine degradation IV: 2, 11
- gossypol biosynthesis: 2, 2
- dTDP-D-forosamine biosynthesis: 2, 2
- dTDP-D-desosamine biosynthesis: 2, 2
- dTDP-3-acetamido-alpha-D-fucose biosynthesis: 2, 2
- dTDP-D-olivose, dTDP-D-oliose and dTDP-D-mycarose biosynthesis: 2, 2
- dTDP-L-olivose biosynthesis: 2, 2
- dTDP-L-mycarose biosynthesis: 2, 2
- dTDP-L-megosamine biosynthesis: 2, 2
- dTDP-D-beta-fucofuranose biosynthesis: 2, 2
- dTDP-N-acetylthomosamine biosynthesis: 2, 2
- dTDP-N-acetylviosamine biosynthesis: 2, 2
- dTDP-6-deoxy-alpha-D-allose biosynthesis: 2, 2
- dTDP-beta-L-4-epi-vancosamine biosynthesis: 2, 2
- dTDP-beta-L-digitoxose biosynthesis: 2, 2
- dTDP-D-ravidosamine and dTDP-4-acetyl-D-ravidosamine biosynthesis: 2, 2
- glycerol degradation III: 2, 2
- quinate degradation II: 2, 2
- glycine betaine biosynthesis I (Gram-negative bacteria): 2, 9
- choline degradation I: 2, 9
- glycine betaine biosynthesis III (plants): 2, 9
- glycine betaine biosynthesis II (Gram-positive bacteria): 2, 9
- beta-alanine biosynthesis IV: 2, 9
- dimethylsulfoniopropanoate biosynthesis I (Wollastonia): 2, 9
- dimethylsulfoniopropanoate biosynthesis II (Spartina): 2, 9
- salicortin biosynthesis: 2, 2
- calystegine biosynthesis: 2, 1
- biotin biosynthesis from 8-amino-7-oxononanoate II: 2, 2
- biotin biosynthesis from 8-amino-7-oxononanoate III: 2, 2
- heme b biosynthesis II (oxygen-independent): 2, 1
- 3,8-divinyl-chlorophyllide a biosynthesis II (anaerobic): 2, 1
- 8-amino-7-oxononanoate biosynthesis III: 2, 3
- phytate degradation II: 2, 3
- D-myo-inositol (1,3,4)-trisphosphate biosynthesis: 2, 3
- hydroxymethylpyrimidine salvage: 2, 2
- 6-hydroxymethyl-dihydropterin diphosphate biosynthesis V (Pyrococcus): 2, 1
- morphine biosynthesis: 2, 2
- 4-nitrotoluene degradation II: 2, 8
- 4-chloronitrobenzene degradation: 2, 8
- 2-amino-3-carboxymuconate semialdehyde degradation to glutaryl-CoA: 2, 8
- 2-amino-3-carboxymuconate semialdehyde degradation to 2-hydroxypentadienoate: 2, 8
- 2-aminophenol degradation: 2, 8
- tetracycline and oxytetracycline biosynthesis: 2, 1
- L-arginine degradation II (AST pathway): 2, 6
- coenzyme B/coenzyme M regeneration I (methanophenazine-dependent): 2, 1
- di-homo-gamma-linolenate metabolites biosynthesis: 2, 1
- icosapentaenoate metabolites biosynthesis: 2, 1
- proline to cytochrome bo oxidase electron transfer: 2, 11
- (5R)-carbapenem carboxylate biosynthesis: 2, 11
- 4-toluenesulfonate degradation I: 2, 8
- formaldehyde oxidation III (mycothiol-dependent): 2, 1
- formaldehyde oxidation V (bacillithiol-dependent): 2, 1
- pentose phosphate pathway (oxidative branch) II: 2, 2
- D-galactarate degradation I: 2, 3
- vanillin and vanillate degradation I: 2, 6
- vanillin and vanillate degradation II: 2, 6
- formaldehyde oxidation II (glutathione-dependent): 2, 1
- protein S-nitrosylation and denitrosylation: 2, 1
- vitamin E biosynthesis (tocopherols): 2, 1
- vitamin E biosynthesis (tocotrienols): 2, 1
- diploterol and cycloartenol biosynthesis: 2, 1
- hopanoid biosynthesis (bacteria): 2, 1
- candicidin biosynthesis: 2, 4
- vitamin K-epoxide cycle: 2, 5
- MQL6-NADH-OXIDO: 2, 5
- nitrate reduction VIIIb (dissimilatory): 2, 11
- PWY-8418: 2, 1
- MQL-OXIDASE-PWY: 2, 5
- demethylmenaquinol-9 biosynthesis: 2, 1
- demethylmenaquinol-8 biosynthesis I: 2, 1
- demethylmenaquinol-6 biosynthesis I: 2, 1
- demethylmenaquinol-4 biosynthesis: 2, 1
- glycogen biosynthesis II (from UDP-D-Glucose): 2, 1
- flaviolin dimer and mompain biosynthesis: 2, 1
- INULIN-DEGRADATION-EXO: 2, 1
- CDP-archaeol biosynthesis: 2, 1
- C25,25 CDP-archaeol biosynthesis: 2, 1
- heptaprenyl diphosphate biosynthesis: 2, 2
- L-alanine biosynthesis III: 2, 4
- molybdopterin biosynthesis: 2, 4
- [2Fe-2S] iron-sulfur cluster biosynthesis: 2, 4
- bis(guanylyl molybdopterin) cofactor sulfurylation: 2, 4
- cytidylyl molybdenum cofactor sulfurylation: 2, 4
- INULIN-DEGRADATION: 2, 3
- brassinolide biosynthesis II: 2, 2
- brassinolide biosynthesis I: 2, 2
- ISOBILE-BIOSYN: 2, 2
- (1,4)-beta-D-xylan degradation: 2, 2
- pyruvate fermentation to acetoin III: 1, 8
- acetaldehyde biosynthesis II: 1, 8
- arsenite oxidation I (respiratory): 1, 6
- arsenite to oxygen electron transfer (via azurin): 1, 6
- dipyrromethane cofactor biosynthesis: 1, 1
- NA-F0F1ATPSYN: 1, 42
- iron reduction and absorption: 1, 0
- L-glutamate biosynthesis IV: 1, 2
- L-glutamine degradation II: 1, 2
- urea degradation II: 1, 3
- carbon tetrachloride degradation II: 1, 3
- guadinomine B biosynthesis: 1, 2
- aminopropylcadaverine biosynthesis: 1, 1
- adenine and adenosine salvage VI: 1, 1
- PWY-5386-1: 1, 1
- D-malate degradation: 1, 2
- D-serine degradation: 1, 1
- L-alanine degradation II (to D-lactate): 1, 2
- L-glutamate degradation I: 1, 2
- ethene biosynthesis IV (engineered): 1, 2
- L-glutamate biosynthesis III: 1, 4
- 5-oxo-L-proline metabolism: 1, 2
- trans-4-hydroxy-L-proline degradation II: 1, 11
- L-lyxonate degradation: 1, 11
- FeMo cofactor biosynthesis: 1, 0
- oxalate degradation IV: 1, 3
- UDP-alpha-D-glucuronate biosynthesis (from UDP-glucose): 1, 3
- glycine degradation (Stickland reaction): 1, 1
- glycine betaine biosynthesis IV (from glycine): 1, 1
- glycine biosynthesis III: 1, 2
- L-alanine degradation IV: 1, 1
- L-alanine degradation I: 1, 3
- ansatrienin biosynthesis: 1, 3
- PWY-8072: 1, 3
- UDP-N-acetyl-D-galactosamine biosynthesis I: 1, 1
- L-asparagine biosynthesis II: 1, 1
- L-asparagine degradation I: 1, 1
- PWY-8402: 1, 1
- beta-alanine biosynthesis III: 1, 1
- PWY-8419: 1, 2
- S-(6-hydroxy-4-methylhexan-4-yl)-L-cysteinylglycine biosynthesis: 1, 2
- indole glucosinolate activation (intact plant cell): 1, 2
- oxalate degradation V: 1, 2
- roseoflavin biosynthesis: 1, 1
- L-arginine degradation VII (arginase 3 pathway): 1, 1
- canavanine degradation: 1, 1
- putrescine biosynthesis III: 1, 1
- L-arginine degradation IV (arginine decarboxylase/agmatine deiminase pathway): 1, 2
- arginine dependent acid resistance: 1, 2
- putrescine biosynthesis II: 1, 2
- D-cycloserine biosynthesis: 1, 1
- PWY-8140: 1, 1
- betanidin degradation: 1, 5
- baicalein degradation (hydrogen peroxide detoxification): 1, 5
- luteolin triglucuronide degradation: 1, 5
- xanthommatin biosynthesis: 1, 5
- formaldehyde oxidation IV (thiol-independent): 1, 1
- thiamine triphosphate metabolism: 1, 1
- thiamine salvage I: 1, 1
- staphyloferrin A biosynthesis: 1, 1
- phenylpropanoid biosynthesis, initial reactions: 1, 1
- ephedrine biosynthesis: 1, 1
- trans-cinnamoyl-CoA biosynthesis: 1, 1
- 4-aminobutanoate degradation IV: 1, 8
- N-methylpyrrolidone degradation: 1, 8
- nicotine degradation II (pyrrolidine pathway): 1, 9
- jadomycin biosynthesis: 1, 7
- L-cysteine degradation II: 1, 4
- nitrate reduction V (assimilatory): 1, 3
- nitrate reduction II (assimilatory): 1, 6
- 3-oxoadipate degradation: 1, 3
- 4-methylcatechol degradation (ortho cleavage): 1, 3
- lipid A-core biosynthesis (P. gingivalis): 1, 1
- PWY-8429: 1, 1
- PWY-8430: 1, 1
- thiosulfate oxidation I (to tetrathionate): 1, 3
- alginate biosynthesis I (algal): 1, 2
- alginate biosynthesis II (bacterial): 1, 2
- L-cysteine degradation I: 1, 1
- L-cysteine degradation III: 1, 3
- L-cysteine biosynthesis VIII (Thermococcus kodakarensis): 1, 3
- PWY-8120: 1, 2
- CDP-4-dehydro-3,6-dideoxy-D-glucose biosynthesis: 1, 1
- pyrimidine nucleobases salvage I: 1, 2
- prenylated FMNH2 biosynthesis: 1, 1
- type IV lipoteichoic acid biosynthesis (S. pneumoniae): 1, 1
- cell-surface glycoconjugate-linked phosphocholine biosynthesis: 1, 1
- glycerol degradation V: 1, 1
- D-tagatose degradation: 1, 2
- cannabinoid biosynthesis: 1, 3
- AC-BUT-COATRANS: 1, 4
- myo-inositol degradation II: 1, 1
- aldoxime degradation: 1, 1
- phenol degradation II (anaerobic): 1, 1
- L-citrulline degradation: 1, 1
- ARGDEGRAD-PWY2: 1, 1
- S-methyl-5'-thioadenosine degradation IV: 1, 1
- benzoate degradation II (aerobic and anaerobic): 1, 3
- aminopropanol phosphate biosynthesis II: 1, 1
- UDP-beta-L-arabinose biosynthesis I (from UDP-alpha-D-xylose): 1, 1
- D-arabinose degradation II: 1, 1
- ribitol degradation: 1, 1
- D-arabitol degradation: 1, 2
- geranyl diphosphate biosynthesis: 1, 1
- (3S)-linalool biosynthesis: 1, 1
- linalool biosynthesis I: 1, 1
- ipsdienol biosynthesis: 1, 1
- viridicatumtoxin biosynthesis: 1, 1
- (3R)-linalool biosynthesis: 1, 1
- taurine degradation III: 1, 2
- bacilysin biosynthesis: 1, 1
- chloramphenicol biosynthesis: 1, 3
- salicylate biosynthesis I: 1, 1
- salicylate biosynthesis II: 1, 1
- 3-dimethylallyl-4-hydroxybenzoate biosynthesis: 1, 1
- D-gluconate degradation: 1, 2
- L-idonate degradation: 1, 2
- androgen biosynthesis: 1, 2
- testosterone and androsterone degradation to androstendione: 1, 2
- backdoor pathway of androgen biosynthesis: 1, 2
- 11-oxyandrogens biosynthesis: 1, 2
- L-arginine degradation XI: 1, 0
- geranylgeranyl diphosphate biosynthesis: 1, 1
- fusicoccin A biosynthesis: 1, 1
- plaunotol biosynthesis: 1, 1
- paspaline biosynthesis: 1, 1
- brassicicene C biosynthesis: 1, 1
- ophiobolin F biosynthesis: 1, 1
- rosmarinic acid biosynthesis II: 1, 9
- (S)-reticuline biosynthesis II: 1, 9
- ferrichrome A biosynthesis: 1, 1
- base-degraded thiamine salvage: 1, 1
- rutin degradation: 1, 1
- N-methyl-Δ1-pyrrolinium cation biosynthesis: 1, 1
- chlorogenic acid biosynthesis I: 1, 3
- chlorogenic acid biosynthesis II: 1, 3
- phaselate biosynthesis: 1, 3
- ferulate degradation: 1, 3
- curcuminoid biosynthesis: 1, 3
- caffeoylglucarate biosynthesis: 1, 3
- umbelliferone biosynthesis: 1, 3
- hydroxycinnamate sugar acid ester biosynthesis: 1, 3
- Amaryllidacea alkaloids biosynthesis: 1, 3
- methylglyoxal degradation II: 1, 2
- lacinilene C biosynthesis: 1, 1
- DIBOA-glucoside biosynthesis: 1, 2
- D-xylose degradation VI: 1, 1
- L-arabinose degradation V: 1, 1
- phenylethylamine degradation II: 1, 9
- styrene degradation: 1, 9
- phenylethanol degradation: 1, 9
- capsiconiate biosynthesis: 1, 1
- trehalose degradation III: 1, 1
- protocatechuate degradation III (para-cleavage pathway): 1, 7
- 4-amino-3-hydroxybenzoate degradation: 1, 7
- 2,3-dihydroxybenzoate degradation: 1, 7
- phenylmercury acetate degradation: 1, 2
- D-galactose degradation II: 1, 0
- naphthalene degradation (aerobic): 1, 7
- carbaryl degradation: 1, 7
- (R,R)-butanediol degradation: 1, 1
- (R,R)-butanediol biosynthesis: 1, 1
- 5-hydroxymethylfurfural degradation: 1, 1
- furfural degradation: 1, 1
- D-arabinose degradation IV: 1, 2
- gallate biosynthesis: 1, 1
- quinate degradation I: 1, 1
- lanosterol biosynthesis: 1, 1
- 8-amino-7-oxononanoate biosynthesis II: 1, 2
- fucose degradation: 1, 1
- indolmycin biosynthesis: 1, 0
- polyphosphate metabolism: 1, 0
- vitamin D3 biosynthesis: 1, 2
- berberine biosynthesis: 1, 2
- sanguinarine and macarpine biosynthesis: 1, 2
- palmatine biosynthesis: 1, 2
- dehydroscoulerine biosynthesis: 1, 2
- noscapine biosynthesis: 1, 2
- chelerythrine biosynthesis: 1, 2
- coptisine biosynthesis: 1, 2
- epiberberine biosynthesis: 1, 2
- UDP-N,N'-diacetylbacillosamine biosynthesis: 1, 1
- CMP-diacetamido-8-epilegionaminic acid biosynthesis: 1, 1
- isopenicillin N biosynthesis: 1, 3
- cyclohexanol degradation: 1, 9
- nylon-6 oligomer degradation: 1, 9
- clavulanate biosynthesis: 1, 1
- 4-aminobenzoate biosynthesis II: 1, 1
- trimethylamine degradation: 1, 1
- PWY-8292: 1, 1
- taurine degradation I: 1, 3
- dibenzothiophene desulfurization: 1, 1
- L-lyxose degradation: 1, 1
- L-ascorbate degradation I (bacterial, anaerobic): 1, 1
- L-ascorbate degradation II (bacterial, aerobic): 1, 1
- urate conversion to allantoin II: 1, 1
- urate conversion to allantoin III: 1, 1
- pyoverdine I biosynthesis: 1, 1
- rhizobactin 1021 biosynthesis: 1, 1
- ectoine degradation: 1, 1
- baumannoferrin biosynthesis: 1, 1
- sulfoacetaldehyde degradation II: 1, 6
- thiosulfate oxidation II (via tetrathionate): 1, 1
- 3-methylthiopropanoate biosynthesis: 1, 1
- pyridoxal 5'-phosphate biosynthesis II: 1, 2
- mycobactin biosynthesis: 1, 7
- fatty acid biosynthesis (plant mitochondria): 1, 7
- mupirocin biosynthesis: 1, 7
- bryostatin biosynthesis: 1, 7
- pederin biosynthesis: 1, 7
- PWY-8438: 1, 7
- L-glutamate biosynthesis V: 1, 1
- PYR-ACCOA-FROX: 1, 0
- 2-oxobutanoate degradation II: 1, 0
- acyl carrier protein activation: 1, 1
- acyl carrier protein metabolism: 1, 1
- petrobactin biosynthesis: 1, 1
- NADH to cytochrome bo oxidase electron transfer II: 1, 7
- menaquinol-4 biosynthesis II: 1, 7
- palmitoleate biosynthesis IV (fungi and animals): 1, 1
- sorgoleone biosynthesis: 1, 1
- galactolipid biosynthesis I: 1, 1
- starch degradation IV: 1, 1
- L-selenocysteine biosynthesis I (bacteria): 1, 1
- L-selenocysteine biosynthesis II (archaea and eukaryotes): 1, 1
- queuosine biosynthesis: 1, 1
- queuosine biosynthesis III (queuosine salvage): 1, 1
- L-cysteine biosynthesis II (tRNA-dependent): 1, 1
- cholesterol biosynthesis (plants, early side-chain reductase): 1, 2
- phytosterol biosynthesis (plants): 1, 2
- sterol biosynthesis (methylotrophs): 1, 2
- cholesterol biosynthesis (algae, late side-chain reductase): 1, 2
- 24-epi-campesterol, fucosterol, and clionasterol biosynthesis (diatoms): 1, 2
- phospholipid remodeling (phosphatidylcholine, yeast): 1, 2
- lovastatin biosynthesis: 1, 11
- vancomycin resistance I: 1, 0
- polymyxin resistance: 1, 1
- PWY0-501-1: 1, 1
- lipoate biosynthesis and incorporation I: 1, 1
- lipoate biosynthesis and incorporation III (Bacillus): 1, 1
- lipoate biosynthesis and incorporation (yeast): 1, 1
- enterobacterial common antigen biosynthesis: 1, 1
- H. pylori 26695 O-antigen biosynthesis: 1, 1
- Escherichia coli serotype O:86 O antigen biosynthesis: 1, 1
- Escherichia coli serotype O:104 O antigen biosynthesis: 1, 1
- Escherichia coli serotype O:9a O antigen biosynthesis: 1, 1
- Escherichia coli serotype O:77/Salmonella enterica serotype O:6,14 O antigen biosynthesis: 1, 1
- Salmonella enterica serotype O:18 O antigen biosynthesis: 1, 1
- Salmonella enterica serotype O:6,7 O antigen biosynthesis: 1, 1
- Escherichia coli serotype O:15 O antigen biosynthesis: 1, 1
- Escherichia coli serotype O:7 O antigen biosynthesis: 1, 1
- Escherichia coli serotype O:8 O antigen biosynthesis: 1, 1
- Escherichia coli serotype O:55/Salmonella enterica serotype O:50 O antigen biosynthesis: 1, 1
- Escherichia coli serotype O:56 O antigen biosynthesis: 1, 1
- Escherichia coli serotype O:107 O antigen biosynthesis: 1, 1
- Escherichia coli serotype O:117 O antigen biosynthesis: 1, 1
- Escherichia coli serotype O:111/Salmonella enterica serotype O:35 O antigen biosynthesis: 1, 1
- Escherichia coli serotype O:128 O antigen biosynthesis: 1, 1
- Escherichia coli serotype O:157/Salmonella enterica serotype O:30 O antigen biosynthesis: 1, 1
- Escherichia coli serotype O:152 O antigen biosynthesis: 1, 1
- Salmonella enterica serotype O:13 O antigen biosynthesis: 1, 1
- Escherichia coli serotype O:127 O antigen biosynthesis: 1, 1
- Shigella boydii serotype 6 O antigen biosynthesis: 1, 1
- Escherichia coli serotype O:169 O antigen biosynthesis: 1, 1
- Escherichia coli serotype O:183/Shigella boydii serotype O:10 O antigen biosynthesis: 1, 1
- Escherichia coli serotype O:21/Salmonella enterica serotype O:38 O antigen biosynthesis: 1, 1
- Salmonella enterica serotype O:39 O antigen biosynthesis: 1, 1
- Escherichia coli serotype O:71/Salmonella enterica serotype O:28ac O antigen biosynthesis: 1, 1
- Escherichia coli serotype O:51/Salmonella enterica serotype O:57 O antigen biosynthesis: 1, 1
- Escherichia coli serotype O:177 O antigen biosynthesis: 1, 1
- Escherichia coli serotype O:9 O antigen biosynthesis: 1, 1
- Escherichia coli serotype O:2 O antigen biosynthesis: 1, 1
- Escherichia coli serotype O:50 O antigen biosynthesis: 1, 1
- Escherichia coli serotype O:149/Shigella boydii serotype O1 O antigen biosynthesis: 1, 1
- Escherichia coli serotype O:52 O antigen biosynthesis: 1, 1
- Escherichia coli serotype O:49 O antigen biosynthesis: 1, 1
- 2-O-alpha-mannosyl-D-glycerate degradation: 1, 1
- malonate degradation I (biotin-independent): 1, 1
- pyruvate to cytochrome bo oxidase electron transfer: 1, 2
- acetoin degradation: 1, 4
- all-trans-decaprenyl diphosphate biosynthesis: 1, 1
- ubiquinol-10 biosynthesis (eukaryotic): 1, 1
- L-malate degradation I: 1, 2
- dehydro-D-arabinono-1,4-lactone biosynthesis: 1, 1
- nitrate reduction III (dissimilatory): 1, 4
- nitrate reduction VIII (dissimilatory): 1, 4
- juvenile hormone III biosynthesis II: 1, 1
- L-homomethionine biosynthesis: 1, 2
- dimethylsulfoniopropanoate biosynthesis III (algae and phytoplankton): 1, 2
- L-sorbose degradation: 1, 1
- D-sorbitol degradation II: 1, 1
- conversion of succinate to propanoate: 1, 7
- tRNA splicing I: 1, 0
- mycothiol biosynthesis: 1, 1
- 1D-myo-inositol hexakisphosphate biosynthesis III (Spirodela polyrrhiza): 1, 1
- 1D-myo-inositol hexakisphosphate biosynthesis IV (Dictyostelium): 1, 1
- phosphatidylinositol biosynthesis I (bacteria): 1, 1
- di-myo-inositol phosphate biosynthesis: 1, 1
- 5,6-dimethylbenzimidazole biosynthesis II (anaerobic): 1, 1
- PWY-8095: 1, 1
- PWY-8096: 1, 1
- PWY-8097: 1, 1
- sulfoquinovose degradation I: 1, 1
- sulfoquinovose degradation VI: 1, 1
- pyruvate fermentation to propanoate II (acrylate pathway): 1, 5
- cellulose and hemicellulose degradation (cellulolosome): 1, 1
- fructan biosynthesis: 1, 1

Biomass reaction Bacterial Gram-positive biomass reaction: 36.5027 H2O + 0.00443444 TPP + 0.00443444 Riboflavin + 41.3099 ATP + 0.00443444 NAD + 0.00729445 Fe2+ + 0.00729445 fe3 + 0.302882 L-Glutamate + 0.302882 L-Glutamine + 0.00443444 GSH + 0.00443444 NADP + 0.00443444 CoA + 0.0434227 UTP + 0.00443444 FAD + 0.00443444 Pyridoxal phosphate + 0.131708 L-Methionine + 0.00443444 S-Adenosyl-L-methionine + 0.25153 L-Serine + 0.065235 GTP + 0.172124 L-Aspartate + 0.475006 Glycine + 0.310489 L-Alanine + 0.37563 L-Lysine + 0.172124 L-Asparagine + 0.00729445 Sulfate + 0.224427 L-Arginine + 0.0401912 CTP + 0.063239 L-Tryptophan + 0.204457 L-Phenylalanine + 0.128855 L-Tyrosine + 0.0660919 L-Cysteine + 0.00443444 Tetrahydrofolate + 0.00443444 10-Formyltetrahydrofolate + 0.00443444 5-Methyltetrahydrofolate + 0.216819 L-Threonine + 0.403208 L-Leucine + 0.0142772 dATP + 0.00443444 Putrescine + 0.0950963 L-Histidine + 0.357086 L-Valine + 0.186864 L-Proline + 0.0277901 dGTP + 0.00443444 Spermidine + 0.0142772 TTP + 0.313818 L-Isoleucine + 0.0277901 dCTP + 0.00443444 Siroheme + 0.00729445 Co2+ + 0.00189232 Bactoprenyl diphosphate + 0.00443444 Heme + 0.00729445 Mn2+ + 0.00729445 Zn2+ + 0.00443444 ACP + 0.00729445 Ca2+ + 0.00729445 Cu2+ + 0.00729445 K+ + 0.00443444 Calomide + 0.00729445 Cl- + 0.00443444 Menaquinone 8 + 0.00443444 2-Demethylmenaquinone 8 + 0.00729445 Mg + 0.00868943 Phosphatidylglycerol dioctadecanoyl + 0.00868943 phosphatidylethanolamine dioctadecanoyl + 0.00189232 glycerol teichoic acid (n=45), linked, unsubstituted + 0.00189232 glycerol teichoic acid (n=45), linked, glucose substituted + 0.00189232 glycerol teichoic acid (n=45), linked, D-ala substituted + 0.00868943 Diisoheptadecanoylphosphatidylethanolamine + 0.00868943 Dianteisoheptadecanoylphosphatidylethanolamine + 0.00868943 Diisoheptadecanoylphosphatidylglycerol + 0.00868943 Dianteisoheptadecanoylphosphatidylglycerol + 0.00189232 Stearoyllipoteichoic acid (n=24), linked, unsubstituted + 0.00189232 Isoheptadecanoyllipoteichoic acid (n=24), linked, unsubstituted + 0.00189232 Anteisoheptadecanoyllipoteichoic acid (n=24), linked, unsubstituted + 0.00189232 Stearoyllipoteichoic acid (n=24), linked, glucose substituted + 0.00189232 Isoheptadecanoyllipoteichoic acid (n=24), linked, glucose substituted + 0.00189232 Anteisoheptadecanoyllipoteichoic acid (n=24), linked, glucose substituted + 0.00868943 Stearoylcardiolipin (B. subtilis) + 0.00868943 Isoheptadecanoylcardiolipin (B. subtilis) + 0.00868943 Anteisoheptadecanoylcardiolipin (B. subtilis) + 0.00189232 tcam + 0.00189232 Peptidoglycan polymer (n subunits) + 0.00189232 Stearoyllipoteichoic acid (n=24), linked, N-acetyl-D-glucosamine + 0.00189232 Isoheptadecanoyllipoteichoic acid (n=24), linked, N-acetyl-D-glucosamine + 0.00189232 Anteisoheptadecanoyllipoteichoic acid (n=24), linked, N-acetyl-D-glucosamine + 0.00189232 Stearoyllipoteichoic acid (n=24), linked, D-alanine substituted + 0.00189232 Isoheptadecanoyllipoteichoic acid (n=24), linked, D-alanine substituted + 0.00189232 Anteisoheptadecanoyllipoteichoic acid (n=24), linked, D-alanine substituted => 0.285899 PPi + 41.2497 Phosphate + 41.257 H+ + 41.257 ADP + 0.00443444 Cobinamide + 0.00443444 apo-ACP + 0.00756929 Peptidoglycan polymer (n-1 subunits) + 0.00443444 Dimethylbenzimidazole + Biomass